One subsystem of Lactobacillus salivarius NIAS840 (Tjmoutinho/Lactobacillus), a genome-scale metabolic model of Ligilactobacillus salivarius NIAS840: 3 reactions and 2 genes.
The model file names no subsystems; reactions are grouped by the subsystem or pathway that their identifiers have in BiGG, VMH, KEGG or MetaCyc, so a group may be only a fragment of its pathway.

reaction | equation | compartment | EC | gene rule | PMID
rxn03366 | H2O + NADP + 5-(2'-Formylethyl)-4,6-dihydroxypicolinate <=> NADPH + 2 H+ + 5-(2'-Carboxyethyl)-4,6-dihydroxypicolinate | cytosol | 1.2.1.- | 1029822_._3_._peg_._44 | -
rxn03365 | H2O + NAD + 5-(2'-Formylethyl)-4,6-dihydroxypicolinate <=> NADH + 2 H+ + 5-(2'-Carboxyethyl)-4,6-dihydroxypicolinate | cytosol | 1.2.1.- | 1029822_._3_._peg_._44 | -
Indole-3-acetamide amidohydrolase | H2O + Indole-3-acetamide => NH3 + Indoleacetate | cytosol | 3.5.1.4 | 1029822_._3_._peg_._1908 | -

Genes: 1029822_._3_._peg_._44, 1029822_._3_._peg_._1908

Subsystem: Tryptophan metabolism